A KEGG organism pathway
Organism: Chlamydia pneumoniae AR39 (Prokaryotes > Bacteria > Chlamydiota > Chlamydia)
The steps and any description are KEGG's general ones. This genome's genes are matched to them by orthology.

Interactions and regulation (reference wiring, genes placed by orthology):
  CP_0737 [ptsI] activates CP_0738 [ptsH] by phosphorylation.
  Nitrogen is linked to CP_0714 [ptsN]/CP_0715 [ptsN] (relation type not given).

Genes:
  CP_0737: phosphoenolpyruvate-protein phosphotransferase [K08483; EC 2.7.3.9]
  CP_0738: phosphocarrier protein HPr [K02784]
  CP_0714: PTS system, IIA component [K02806; EC 2.7.1.-]
  CP_0715: PTS system, IIA component [K02806; EC 2.7.1.-]

Name of this pathway: Phosphotransferase system (PTS) - Chlamydia pneumoniae AR39
KEGG pathway cpa02060
Class: Environmental Information Processing > Membrane transport
